Cardiolipin Biosynthesis CL(i-12:0/14:0/i-15:0/22:0) (SMP0675998)

Organism: Rattus norvegicus
Category: Metabolite Pathway / Metabolic
Propagated by homology from SMP0231154

Description:
Cardiolipin (CL) is an important component of the inner mitochondrial membrane where it constitutes about 20% of the total lipid composition. It is essential for the optimal function of numerous enzymes that are involved in mitochondrial energy metabolism (Wikipedia). Cardiolipin biosynthesis occurs mainly in the mitochondria, but there also exists an alternative synthesis route for CDP-diacylglycerol that takes place in the endoplasmic reticulum. This second route may supplement this pathway. All membrane-localized enzymes are coloured dark green in the image. First, dihydroxyacetone phosphate (or glycerone phosphate) from glycolysis is used by the cytosolic enzyme glycerol-3-phosphate dehydrogenase [NAD(+)] to synthesize sn-glycerol 3-phosphate. Second, the mitochondrial outer membrane enzyme glycerol-3-phosphate acyltransferase esterifies an acyl-group to the sn-1 position of sn-glycerol 3-phosphate to form 1-acyl-sn-glycerol 3-phosphate (lysophosphatidic acid or LPA). Third, the enzyme 1-acyl-sn-glycerol-3-phosphate acyltransferase converts LPA into phosphatidic acid (PA or 1,2-diacyl-sn-glycerol 3-phosphate) by esterifying an acyl-group to the sn-2 position of the glycerol backbone. PA is then transferred to the inner mitochondrial membrane to continue cardiolipin synthesis. Fourth, magnesium-dependent phosphatidate cytidylyltransferase catalyzes the conversion of PA into CDP-diacylglycerol. Fifth, CDP-diacylglycerol--glycerol-3-phosphate 3-phosphatidyltransferase synthesizes phosphatidylglycerophosphate (PGP). Sixth, phosphatidylglycerophosphatase and protein-tyrosine phosphatase dephosphorylates PGP to form phosphatidylglycerol (PG). Last, cardiolipin synthase catalyzes the synthesis of cardiolipin by transferring a phosphatidyl group from a second CDP-diacylglycerol to PG. It requires a divalent metal cation cofactor.

References:
PMID 15057822, PMID 22673903, PMID 15489334, PMID 15632090